One subsystem of Bacillota_E_sp_3 (MetabioinfomicsLab/Sanguineti_2025_code), a genome-scale metabolic model of an organism or community that the file does not name: 15 reactions and 7 genes.

1. ATP phosphohydrolase (protein-secreting), EC 3.6.3.3
   H2O + ATP -> ADP + Phosphate + H+  (cytosol)
   Genes: mca_mca_bin_173119_contig_53402_1796_51 or mca_mca_bin_173119_contig_95932_2200_1274

2. ATP:AMP phosphotransferase, EC 2.7.4.3
   ATP + H+ + AMP <-> 2 ADP  (cytosol)
   Genes: mca_mca_bin_173119_contig_163703_2724_2080

3. glycine:oxygen oxidoreductase (deaminating), EC 1.4.3.19
   H2O + O2 + Glycine -> NH3 + H2O2 + Glyoxalate  (cytosol)
   Genes: mca_mca_bin_173119_contig_19746_1943_795

4. Glycerone phosphate phosphohydrolase (alkaline optimum), EC 3.1.3.1
   H2O + Glycerone-phosphate -> Phosphate + Glycerone  (cytosol)
   Genes: mca_mca_bin_173119_contig_59134_1493_2299

5. ATP:dAMP phosphotransferase, EC 2.7.4.3
   ATP + H+ + dAMP <-> ADP + dADP  (cytosol)
   Genes: mca_mca_bin_173119_contig_163703_2724_2080

6. thiamin monophosphate phosphohydrolase, EC 3.1.3.1
   H2O + Thiamine phosphate -> Phosphate + Thiamin  (cytosol)
   Genes: mca_mca_bin_173119_contig_59134_1493_2299

7. 4-Nitrophenyl phosphate phosphohydrolase, EC 3.1.3.1
   H2O + 4-Nitrophenyl phosphate -> Phosphate + PNP  (cytosol)
   Genes: mca_mca_bin_173119_contig_59134_1493_2299

8. ATP:4-amino-2-methyl-5-phosphomethylpyrimidine phosphotransferase, EC 2.7.4.7
   ATP + H+ + 4-Amino-5-phosphomethyl-2-methylpyrimidine <-> ADP + 4-Amino-2-methyl-5-diphosphomethylpyrimidine  (cytosol)
   Genes: mca_mca_bin_173119_contig_168758_1737_1060

9. 2-Amino-4-hydroxy-6-(erythro-1,2,3-trihydroxypropyl) dihydropteridine triphosphate phosphohydrolase (alkaline optimum), EC 3.1.3.1
   3 H2O + 7,8-Dihydroneopterin 3'-triphosphate -> 3 Phosphate + 2 H+ + Dihydroneopterin  (cytosol)
   Genes: mca_mca_bin_173119_contig_59134_1493_2299

10. D-alanine:oxygen oxidoreductase (deaminating), EC 1.4.3.19
   H2O + O2 + D-Alanine -> NH3 + Pyruvate + H2O2  (cytosol)
   Genes: mca_mca_bin_173119_contig_19746_1943_795

11. 1-Deoxy-D-xylulose-5-phosphate pyruvate-lyase (carboxylating), EC 2.2.1.7, 4.1.3.37
   H+ + Pyruvate + Glyceraldehyde3-phosphate -> CO2 + 1-deoxy-D-xylulose5-phosphate  (cytosol)
   Genes: mca_mca_bin_173119_contig_73677_2042_180

12. sarcosine:oxygen oxidoreductase (deaminating), EC 1.4.3.19
   H2O + O2 + Sarcosine -> H2O2 + Glyoxalate + Methanamine  (cytosol)
   Genes: mca_mca_bin_173119_contig_19746_1943_795

13. N-ethylglycine:oxygen oxidoreductase (deaminating), EC 1.4.3.19
   H2O + O2 + N-Ethylglycine -> H2O2 + Glyoxalate + Ethylamine  (cytosol)
   Genes: mca_mca_bin_173119_contig_19746_1943_795

14. glycine oxidase, EC 1.4.3.19
   O2 + Glycine -> H+ + H2O2 + Iminoglycine  (cytosol)
   Genes: mca_mca_bin_173119_contig_19746_1943_795

15. alkaline phosphatase, EC 3.1.3.1
   H2O + ethylphosphate -> Phosphate + Ethanol  (cytosol)
   Genes: mca_mca_bin_173119_contig_59134_1493_2299

Subsystem: map00730